# Biotin metabolism - Bifidobacterium animalis subsp. lactis DSM 10140
KEGG pathway blt00780
Organism: Bifidobacterium animalis subsp. lactis DSM 10140 (Prokaryotes > Bacteria > Actinomycetota > Bifidobacterium)
The steps and any description are KEGG's general ones. This genome's genes are matched to them by orthology.
Class: Metabolism > Metabolism of cofactors and vitamins

Biotin (vitamin H or vitamin B7) is the essential cofactor of biotin-dependent carboxylases, such as pyruvate carboxylase and acetyl-CoA carboxylase. Mammals cannot synthesize biotin, while in bacteria, fungi, and plants it is synthesized from pimelate thioester through different pathways. In E. coli and many organisms, pimelate thioester is derived from malonyl-ACP. The pathway starts with the methylation to malonyl-ACP methyl ester, followed by the fatty acid chain elongation cycle to form pimeloyl-ACP methyl ester, which is then demethylated to form pimeloyl-ACP. Pimeloyl-ACP is converted to biotin through the final four steps in the biotin bicyclic ring assembly, which are conserved among biotin-producing organisms. In B. subtilis, biotin is derived from pimeloyl-ACP formed by oxidative cleavage of long-chain acyl-ACPs. Some bacteria synthesize biotin from pimeloyl-CoA derived from pimelate. Biotin is covalently attached to biotin-dependent carboxylase by biotin protein ligase, also known as holocarboxylase synthase in mammals, to form an active holocarboxylase. After degradation of the biotinylated carboxylase into biocytin, it is further degraded by biotinidase to release free biotin, which is recycled in holocarboxylase synthesis. Biotin is catabolized by beta-oxidation of the valeric acid side chain or oxidation of sulfur in the heterocyclic ring.

Reactions:
Biotin => Biotinyl-5'-AMP. ATP + Biotin <=> Diphosphate + Biotinyl-5'-AMP (R01074, EC 6.3.4.15). Catalysed by BirA family transcriptional regulator, biotin operon repressor / biotin---[acetyl-CoA-carboxylase] ligase: Balat_0313.
Biotinyl-5'-AMP => Holo-[carboxylase]. Biotinyl-5'-AMP + Apo-[carboxylase] <=> AMP + Holo-[carboxylase] (R05145, EC 6.3.4.15). Catalysed by BirA family transcriptional regulator, biotin operon repressor / biotin---[acetyl-CoA-carboxylase] ligase: Balat_0313.
